28141.1048 (emmamglass/ProbioticsAndWomensHealth): Glycolysis / Gluconeogenesis
Organism: Cronobacter sakazakii
36 reactions and 89 genes.
The model file names no subsystems; reactions are grouped by the subsystem or pathway that their identifiers have in BiGG, VMH, KEGG or MetaCyc, so a group may be only a fragment of its pathway.
Gene identifiers with a prefix, such as csj:CSK29544_03944, appear to be sequence matches in KEGG and can belong to other species.

1. Phosphoglucomutase (rxn33867_c), EC 5.4.2.2, 5.4.2.5
   Glucose-1-phosphate <-> D-glucose-6-phosphate  (cytosol)
   Genes: csj:CSK29544_03944 or stur:STURON_00823

2. Glucose-6-Phosphate Isomerase (rxn34220_c), EC 5.1.3.15, 5.3.1.9
   D-glucose-6-phosphate <-> beta-D-Glucose 6-phosphate  (cytosol)
   Genes: vei:Veis_4222 or esa:ESA_02171 or csj:CSK29544_01353 or stek:AXG53_18125

3. Salicin 6-phosphate glucohydrolase (rxn03482_c), EC 3.2.1.86
   Salicin-6P + H2O <-> Saligenin + beta-D-Glucose 6-phosphate  (cytosol)
   Genes: csj:CSK29544_00337 or csj:CSK29544_03849 or csj:CSK29544_03306 or sof:NCTC11214_02786 or csj:CSK29544_01725 or csj:CSK29544_01691 or csj:CSK29544_03399 or csj:CSK29544_03848

4. Arbutin 6-phosphate glucohydrolase (rxn03481_c), EC 3.2.1.86
   Arbutin-6P + H2O <-> Quinol + beta-D-Glucose 6-phosphate  (cytosol)
   Genes: csj:CSK29544_00337 or csj:CSK29544_03849 or csj:CSK29544_03306 or sof:NCTC11214_02786 or csj:CSK29544_01725 or csj:CSK29544_01691 or csj:CSK29544_03399 or csj:CSK29544_03848

5. Glucokinase (rxn33404_c), EC 2.7.1.1, 2.7.1.2
   ATP + beta-D-Glucose <-> ADP + H+ + beta-D-Glucose 6-phosphate  (cytosol)
   Genes: rdp:RD2015_3675 or csj:CSK29544_02058 or rgu:A4W93_04245 or bfm:BP422_03770 or pmo:Pmob_0855 or bgp:BGL_1c08190 or mtim:DIR46_18485 or aon:DEH84_11885 or myl:C3E77_01360 or fmo:C4N19_01680

6. Glucose-6-Phosphate Isomerase (rxn33486_c), EC 5.3.1.9
   beta-D-Glucose 6-phosphate <-> D-fructose-6-phosphate  (cytosol)
   Genes: vei:Veis_4222 or csj:CSK29544_01353

7. ALCOHOL-DEHYDROG-RXN (rxn38034_c), EC 1.1.1.1, 1.1.1.71
   Ethanol + NAD <-> Acetaldehyde + NADH + H+  (cytosol)
   Genes: trb:HB776_05105 or ctu:CTU_01530 or scl:sce0475 or acac:EYQ97_13520 or ret:RHE_PC00106 or reh:H16_B1699 or myv:G155_19095 or hya:HY04AAS1_1631 or csk:ES15_3786 or esa:ESA_01539 or csj:CSK29544_02938 or esa:ESA_01709

8. Aldehyde Dehydrogenase, Putative (Aldh) (rxn31362_c), EC 1.2.1.3, 1.2.1.5
   H2O + NAD + Acetaldehyde <-> NADH + Acetate + 2 H+  (cytosol)
   Genes: sld:T261_0279

9. Acetyl-Coa Synthetase (rxn30338_c), EC 6.2.1.1
   ATP + CoA + Acetate -> PPi + AMP + Acetyl-CoA + H+  (cytosol)
   Genes: lok:Loa_02491 or hyb:Q5W_03760 or csz:CSSP291_00555

10. DIHYDLIPACETRANS-RXN (rxn38077_c), EC 2.3.1.12
   Dihydrolipoamide + Acetyl-CoA <-> S-Acetyldihydrolipoamide + CoA  (cytosol)
   Genes: csj:CSK29544_00144

11. 2-(alpha-Hydroxyethyl)thiamine diphosphate:lipoamide (rxn34254_c), EC 1.2.4.1
   Lipoamide + 2-Hydroxyethyl-ThPP <-> TPP + S-Acetyldihydrolipoamide  (cytosol)
   Genes: csj:CSK29544_00145

12. pyruvate dehydrogenase E1 component alpha subunit (rxn31361_c), EC 1.2.4.1, 2.2.1.6, 4.1.1.1
   Pyruvate + TPP + H+ -> CO2 + 2-Hydroxyethyl-ThPP  (cytosol)
   Genes: csk:ES15_3243 or rub:GBA63_11955 or csj:CSK29544_00145 or csk:ES15_1122 or esa:ESA_03787 or csj:CSK29544_00745 or esa:ESA_03261

13. pyruvate synthase (rxn35453_c), EC 1.2.7.-, 1.2.7.1
   CoA + Pyruvate + 2 Oxidizedferredoxin <-> CO2 + Acetyl-CoA + H+ + 2 Reducedferredoxin  (cytosol)
   Genes: csj:CSK29544_02942 or sazo:D1868_06305

14. Acetate--Coa Ligase (Adp-Forming) (rxn31758_c), EC 6.2.1.13
   ATP + CoA + Acetate <-> ADP + Phosphate + Acetyl-CoA  (cytosol)
   Genes: tag:Tagg_0726

15. Aldehyde Dehydrogenase, Putative / Antiquitin, Putative (rxn31363_c), EC 1.2.1.3, 1.2.1.4, 1.2.1.5
   H2O + NADP + Acetaldehyde <-> NADPH + Acetate + 2 H+  (cytosol)
   Genes: csk:ES15_1865

16. Itp:Oxaloacetate Carboxy-Lyase (Adding Itp; Phosphoenolpyruvate-Forming) (rxn00519_c), EC 4.1.1.32
   Oxaloacetate + ITP -> Phosphoenolpyruvate + IDP + CO2  (cytosol)
   Genes: tbz:BK011_03200

17. Gtp:Oxaloacetate Carboxy-Lyase (Adding Gtp;Phosphoenolpyruvate-Forming) (rxn00305_c), EC 4.1.1.32
   Oxaloacetate + GTP <-> CO2 + GDP + Phosphoenolpyruvate  (cytosol)
   Genes: tbz:BK011_03200

18. 14-3-2-protein (rxn37953_c), EC 4.2.1.11
   2-Phospho-D-glycerate <-> H2O + Phosphoenolpyruvate  (cytosol)
   Genes: pfla:Pflav_081640 or csk:ES15_0782

19. ATP:pyruvate 2-O-phosphotransferase (rxn35242_c), EC 2.7.1.40
   ADP + Phosphoenolpyruvate + H+ <-> ATP + Pyruvate  (cytosol)
   Genes: esa:ESA_01387 or esa:ESA_02086

20. (S)-Lactate:NAD+ oxidoreductase (rxn34240_c), EC 1.1.1.27
   NAD + L-Lactate <-> NADH + Pyruvate + H+  (cytosol)
   Genes: csk:ES15_1967

21. ATP:oxaloacetate carboxy-lyase (transphosphorylating) (rxn35519_c), EC 4.1.1.49
   ATP + Oxaloacetate <-> ADP + CO2 + Phosphoenolpyruvate  (cytosol)
   Genes: csj:CSK29544_01225

22. 2-Phospho-D-glycerate 2,3-phosphomutase (rxn35234_c), EC 5.4.2.1, 5.4.2.11, 5.4.2.12
   3-Phosphoglycerate <-> 2-Phospho-D-glycerate  (cytosol)
   Genes: csj:CSK29544_01040 or esa:ESA_02590 or esa:ESA_03343 or sami:SAMIE_1000590 or mhey:H2LOC_003155

23. Alpha-D-Glucose-1-Phosphate Phosphohydrolase (rxn15095_c), EC 3.1.3.10
   H2O + Glucose-1-phosphate -> Phosphate + ALPHA-D-GLUCOSE  (cytosol)
   Genes: esa:ESA_04061

24. ATP:alpha-D-glucose 6-phosphotransferase (rxn38359_c), EC 2.7.1.1, 2.7.1.2
   ALPHA-D-GLUCOSE + ATP <-> 6-O-phosphonato-alpha-D-glucopyranose + ADP + H+  (cytosol)
   Genes: rdp:RD2015_3675 or csj:CSK29544_02058 or rgu:A4W93_04245 or bfm:BP422_03770 or pmo:Pmob_0855 or bgp:BGL_1c08190 or mtim:DIR46_18485 or aon:DEH84_11885 or myl:C3E77_01360 or fmo:C4N19_01680

25. RXN-6182 (rxn38399_c), EC 5.3.1.9
   6-O-phosphonato-alpha-D-glucopyranose <-> 6-O-phosphonato-beta-D-fructofuranose  (cytosol)
   Genes: vei:Veis_4222 or csj:CSK29544_01353

26. D-fructose 1,6-diphosphatase (rxn30665_c), EC 3.1.3.11
   1,6-di-O-phosphonato-beta-D-fructofuranose + H2O <-> Phosphate + 6-O-phosphonato-beta-D-fructofuranose  (cytosol)
   Genes: esa:ESA_00240 or csk:ES15_3793

27. 6-phosphofructokinase (rxn38004_c), EC 2.7.1.11
   ATP + 6-O-phosphonato-beta-D-fructofuranose <-> ADP + H+ + 1,6-di-O-phosphonato-beta-D-fructofuranose  (cytosol)
   Genes: esa:ESA_02134 or esa:ESA_04127

28. 1,6-Diphosphofructose aldolase (rxn38097_c), EC 4.1.2.13
   1,6-di-O-phosphonato-beta-D-fructofuranose <-> Glycerone-phosphate + Glyceraldehyde3-phosphate  (cytosol)
   Genes: csj:CSK29544_02457 or esa:ESA_00410

29. Triosephosphate Isomerase (rxn33035_c), EC 5.3.1.1
   Glyceraldehyde3-phosphate <-> Glycerone-phosphate  (cytosol)
   Genes: csk:ES15_3797

30. 3-phosphoglyceraldehyde dehydrogenase (rxn38113_c), EC 1.2.1.12, 1.2.1.59
   NAD + Phosphate + Glyceraldehyde3-phosphate <-> NADH + H+ + 1,3-Bisphospho-D-glycerate  (cytosol)
   Genes: esa:ESA_02170 or esa:ESA_02983

31. 3-PGK (rxn38257_c), EC 2.7.2.3
   ATP + 3-Phosphoglycerate <-> ADP + 1,3-Bisphospho-D-glycerate  (cytosol)
   Genes: dsd:GD606_04755 or esa:ESA_00409

32. Protein-N(pai)-phosphohistidine:sugar N(pai)-phosphotransferase (rxn15363_c), EC 2.7.1.69
   Protein N-pros-phosphohistidine + ALPHA-D-GLUCOSE <-> Protein histidine + 6-O-phosphonato-alpha-D-glucopyranose  (cytosol)
   Genes: emx:FKV68_23350 or esa:ESA_02243 or csz:CSSP291_13115 or esa:ESA_00828 or esa:ESA_01978 or csj:CSK29544_01946 or esa:ESA_03416 or csj:CSK29544_01775

33. Protein-N(pai)-phosphohistidine:sugar N(pai)-phosphotransferase (rxn06860_c), EC 2.7.1.69
   Ursin + Protein N-pros-phosphohistidine <-> Arbutin-6P + Protein histidine  (cytosol)
   Genes: sry:M621_02320 or emx:FKV68_23350 or csj:CSK29544_00338 or esa:ESA_00828

34. Protein-N(pai)-phosphohistidine:sugar N(pai)-phosphotransferase (rxn06678_c), EC 2.7.1.69
   Salicin + Protein N-pros-phosphohistidine <-> Salicin-6P + Protein histidine  (cytosol)
   Genes: sry:M621_02320 or emx:FKV68_23350 or csj:CSK29544_00338 or esa:ESA_00828

35. Aldose 1-epimerase (rxn34185_c), EC 5.1.3.3
   D-Glucose <-> beta-D-Glucose  (cytosol)
   Genes: esa:ESA_02589 or csj:CSK29544_00984

36. Enzyme N6-(Dihydrolipoyl)Lysine:Nad+ Oxidoreductase; Dihydrolipoyl Dehydrogenase (rxn31329_c), EC 1.8.1.4
   NAD + Dihydrolipoamide-E <-> Enzyme N6-(lipoyl)lysine + NADH + H+  (cytosol)
   Genes: esa:ESA_03220

Genes: csj:CSK29544_00337, csj:CSK29544_03849, csj:CSK29544_03306, sof:NCTC11214_02786, csj:CSK29544_01725, csj:CSK29544_01691, csj:CSK29544_03399, csj:CSK29544_03848, rdp:RD2015_3675, csj:CSK29544_02058, rgu:A4W93_04245, bfm:BP422_03770, pmo:Pmob_0855, bgp:BGL_1c08190, mtim:DIR46_18485, aon:DEH84_11885, myl:C3E77_01360, fmo:C4N19_01680, csj:CSK29544_03944, stur:STURON_00823, trb:HB776_05105, ctu:CTU_01530, scl:sce0475, acac:EYQ97_13520, ret:RHE_PC00106, reh:H16_B1699, myv:G155_19095, hya:HY04AAS1_1631, csk:ES15_3786, esa:ESA_01539, csj:CSK29544_02938, esa:ESA_01709, tbz:BK011_03200, pfla:Pflav_081640, csk:ES15_0782, csj:CSK29544_01040, esa:ESA_02590, esa:ESA_03343, sami:SAMIE_1000590, mhey:H2LOC_003155, csk:ES15_3243, rub:GBA63_11955, csj:CSK29544_00145, csk:ES15_1122, esa:ESA_03787, csj:CSK29544_00745, esa:ESA_03261, esa:ESA_04061, vei:Veis_4222, esa:ESA_02171, csj:CSK29544_01353, stek:AXG53_18125, esa:ESA_00240, csk:ES15_3793, csj:CSK29544_02457, esa:ESA_00410, csj:CSK29544_00144, sry:M621_02320, emx:FKV68_23350, csj:CSK29544_00338, esa:ESA_00828, sld:T261_0279, esa:ESA_02134, esa:ESA_04127, esa:ESA_02589, csj:CSK29544_00984, esa:ESA_02170, esa:ESA_02983, dsd:GD606_04755, esa:ESA_00409, esa:ESA_02243, csz:CSSP291_13115, esa:ESA_01978, csj:CSK29544_01946, esa:ESA_03416, csj:CSK29544_01775, lok:Loa_02491, hyb:Q5W_03760, csz:CSSP291_00555, csj:CSK29544_02942, sazo:D1868_06305, esa:ESA_01387, esa:ESA_02086, csk:ES15_1967, tag:Tagg_0726, esa:ESA_03220, csj:CSK29544_01225, csk:ES15_1865, csk:ES15_3797